The Consensus Genome-Scale Metabolic Model of Yeast (hongzhonglu/digital_cell_course): Tryptophan metabolism
Organism: Saccharomyces cerevisiae S288C
11 reactions and 11 genes.

1. aldehyde dehydrogenase (indole-3-acetaldehyde, NAD), EC 1.2.1.5
   H2O + indol-3-ylacetaldehyde + NAD => 2 H+ + indole-3-acetate + NADH  (mitochondrion)
   Genes: ALD4

2. aldehyde dehydrogenase (indole-3-acetaldehyde, NADP), EC 1.2.1.5
   H2O + indol-3-ylacetaldehyde + NADP(+) => 2 H+ + indole-3-acetate + NADPH  (mitochondrion)
   Genes: ALD5 or ALD4
   Evidence: PMID 9675847

3. indole-3-pyruvate decarboxylase, EC 4.1.1.-, 4.1.1.1, 4.1.1.43, 4.1.1.74
   H+ + indole-3-pyruvate => CO2 + indol-3-ylacetaldehyde  (cytoplasm)
   Genes: PDC6 or PDC1 or PDC5
   Evidence: PMID 12902239

4. aldehyde dehydrogenase (indole-3-acetaldehyde, NADP), EC 1.2.1.4
   H2O + indol-3-ylacetaldehyde + NADP(+) => 2 H+ + indole-3-acetate + NADPH  (cytoplasm)
   Genes: ALD6

5. L-tryptophan:oxygen 2,3-oxidoreductase (decyclizing), EC 1.13.11.52
   L-tryptophan + oxygen => N-formyl-L-kynurenine  (cytoplasm)
   Genes: BNA2
   Evidence: PMID 12062417

6. N-formyl-L-kynurenine amidohydrolase, EC 3.5.1.9
   H2O + N-formyl-L-kynurenine => formate + H+ + L-kynurenine  (cytoplasm)
   Genes: BNA7
   Evidence: PMID 18205391

7. kynurenine 3-monooxygenase, EC 1.14.13.9
   H+ + L-kynurenine + NADPH + oxygen => 3-hydroxy-L-kynurenine + H2O + NADP(+)  (cytoplasm)
   Genes: BNA4
   Evidence: PMID 12062417

8. 3-hydroxy-L-kynurenine hydrolase, EC 3.7.1.3
   3-hydroxy-L-kynurenine + H2O => 3-hydroxyanthranilate + H+ + L-alanine  (cytoplasm)
   Genes: BNA5
   Note: model.S(601,40) curated (PR #222)

9. 3-hydroxyanthranilate 3,4-dioxygenase, EC 1.13.11.6
   3-hydroxyanthranilate + oxygen => 2-amino-3-carboxymuconate-6-semialdehyde  (cytoplasm)
   Genes: BNA1
   Evidence: PMID 9539135
   Note: KEGG ID curated (PR #220) | model.S(601,42) curated (PR #222)

10. spontaneous 2-amino-3-carboxymuconate-6-semialdehyde to quinolinate
   2-amino-3-carboxymuconate-6-semialdehyde => H+ + H2O + quinolinate  (cytoplasm)
   Evidence: PMID 18205391
   Note: model.S(601,849) curated (PR #222)

11. spontaneous kynurenic acid to quinaldic acid
   2 H+ + NADPH + kynurenic acid => H2O + NADP(+) + quinaldic acid  (cytoplasm)
   Evidence: PMID 18205391
   Note: MetaNetX ID curated (PR #220) | KEGG ID curated (PR #220) | model.S(951,848) curated (PR #222) | model.S(955,848) curated (PR #222) | model.S(610,848) curated (PR #222) | model.S(601,848) curated (PR #222)